One subsystem of Path2Models BMID000000141749, a genome-scale metabolic model of Chromohalobacter salexigens (strain DSM 3043 / ATCC BAA-138 / NCIMB 13768): 5 reactions and 2 genes.
The model assigns no subsystems; reactions are grouped by the KEGG pathway of their KEGG reaction, so a group may be only a fragment of its pathway. Arrows are two-way because the pipeline did not curate directions.

- H(+) + NADH(2-) + biphenyl + dioxygen <-> (1S,2R)-3-phenylcyclohexa-3,5-diene-1,2-diol + NAD(+) in the intracellular. biphenyl,NADH2:oxygen oxidoreductase (2,3-hydroxylating) (EC 1.14.12.18), encoded by CSAL_RS00660 [Csal_0130] or CSAL_RS00690 [Csal_0136].
- H(+) + biphenyl + dioxygen + NADPH <-> (1S,2R)-3-phenylcyclohexa-3,5-diene-1,2-diol + NADP(+) in the intracellular. biphenyl,NADH:oxygen oxidoreductase (2,3-hydroxylating) (EC 1.14.12.18), encoded by CSAL_RS00660 [Csal_0130] or CSAL_RS00690 [Csal_0136].
- H(+) + dioxygen + NADPH + 4-chlorobiphenyl <-> NADP(+) + (1S,2R)-3-(4-chlorophenyl)cyclohexa-3,5-diene-1,2-diol in the intracellular. R05262 (EC 1.14.12.18), encoded by CSAL_RS00660 [Csal_0130] or CSAL_RS00690 [Csal_0136].
- H(+) + NADH(2-) + dioxygen + 4-chlorobiphenyl <-> (1S,2R)-3-(4-chlorophenyl)cyclohexa-3,5-diene-1,2-diol + NAD(+) in the intracellular. biphenyl,NADH:oxygen oxidoreductase (2,3-hydroxylating) (EC 1.14.12.18), encoded by CSAL_RS00660 [Csal_0130] or CSAL_RS00690 [Csal_0136].
- H(+) + NADH(2-) + acetyl-CoA(4-) <-> CoA + acetaldehyde + NAD(+) in the intracellular. acetaldehyde:NAD+ oxidoreductase (CoA-acetylating) (EC 1.2.1.10), no gene assigned.

Subsystem: Dioxin degradation